Urea cycle in Escherichia coli KTE182
Subsystem of AGORA2 Escherichia coli KTE182, a genome-scale metabolic model of Escherichia coli KTE182, version 2.01. It holds 8 reactions and 18 genes.

1. N-acetylglutamate synthase (ACGS), EC 2.3.1.1
   Acetyl-CoA + L-glutamate => N-acetyl-L-glutamate(2-) + CoA + H+  (cytosol)
   Genes: 1181728.3.3086_1.peg
   MetaNetX MNXR30582

2. Acetylornithine deacetylase, reversible (ACODAr), EC 3.5.1.14, 3.5.1.16
   N(2)-acetyl-L-ornithine + H2O <=> Acetate + Ornithine  (cytosol)
   Genes: 1181728.3.1758_10.peg or 1181728.3.2883_14.peg or 1181728.3.3818.peg
   MetaNetX MNXR30607

3. Glycine Amidinotransferase, Cytosolic (GLYAMDTRc), EC 2.1.4.1
   L-arginine + Glycine <=> guanidinoacetic acid + Ornithine  (cytosol)
   Genes: A13A_RS07145 or A13A_RS21095 or A13A_RS16145 or WP_001540649.1 or A13A_RS24480
   MetaNetX MNXR100312

4. ornithine carbamoyltransferase (OCBT), EC 2.1.3.3
   Carbamoyl phosphate + Ornithine <=> L-citrulline + H+ + phosphate  (cytosol)
   Genes: 1181728.3.5061_21.peg
   MetaNetX MNXR51003

5. Ornithine Decarboxylase (ORNDC), EC 4.1.1.17
   H+ + Ornithine => CO2 + Putrescine  (cytosol)
   Genes: (A13A_RS04725 or WP_001305317.1 or A13A_RS16725 or WP_001362902.1) or (WP_001120720.1 or A13A_RS05260)
   Rhea 22967; KEGG R00670; MetaNetX MNXR102209

6. Spermidine Synthase (SPMS), EC 2.5.1.16
   S-Adenosylmethioninamine + Putrescine => 5-Methylthioadenosine + H+ + Spermidine  (cytosol)
   Genes: A13A_RS20535
   KEGG R01920; MetaNetX MNXR95860

7. N-acetyl-g-glutamyl-phosphate reductase (AGPR), EC 1.2.1.38
   2-acetamido-5-oxopentanoate + NADP+ + phosphate <=> N-acetyl-L-gamma-glutamyl phosphate(3-) + H+ + NADPH  (cytosol)
   Genes: 1181728.3.4535_5.peg
   MetaNetX MNXR571

8. L-Glutamate 5-Semialdehyde Dehydratase (Spontaneous) (G5SADs)
   L-Glutamate 5-semialdehyde => 1-Pyrroline-5-carboxylate + H2O + H+  (cytosol)
   Rhea 28237; KEGG R03314; MetaNetX MNXR99897